One subsystem of AGORA 1.03 Campylobacter jejuni jejuni 81-176, a genome-scale metabolic model of Campylobacter jejuni jejuni 81-176: 167 reactions and 12 genes (part 2 of 2).

- CTP + proton + 1,2-dianteisopentadecanoyl-sn-glycerol 3-phosphate (12-methyl-tetradecanoyl, anteiso-C15) => CDP-1,2-dianteisopentadecanoylglycerol (12-methyl-tetradecanoyl, anteiso-C15) + Diphosphate in the cytosol. anteisopentadecanoyl-phosphatidate cytidylyltransferase, encoded by 6666666.58933.peg.1338.
- CDP-1,2-dianteisopentadecanoylglycerol (12-methyl-tetradecanoyl, anteiso-C15) + Glycerol 3-phosphate => CMP + proton + Phosphatidylglycerophosphate (12-methyl-tetradecanoyl, anteiso-C15) in the cytosol. anteisopentadecanoyl-CDPdiacylglycerolsn-glycerol-3-phosphate 3-phosphatidyltransferase, encoded by 6666666.58933.peg.1080.
- Water + Phosphatidylglycerophosphate (12-methyl-tetradecanoyl, anteiso-C15) => Phosphatidylglycerol (12-methyl-tetradecanoyl, anteiso-C15) + hydrogenphosphate in the cytosol. anteisopentadecanoyl-Phosphatidylglycerophosphate phosphohydrolase, encoded by 6666666.58933.peg.1587.
- CDP-1,2-dianteisopentadecanoylglycerol (12-methyl-tetradecanoyl, anteiso-C15) + L-serine => CMP + proton + Phosphatidylserine (12-methyl-tetradecanoyl, anteiso-C15) in the cytosol. anteisopentadecanoyl-CDPdiacylglycerol-serine O-phosphatidyltransferase, encoded by 6666666.58933.peg.1127.
- proton + Phosphatidylserine (12-methyl-tetradecanoyl, anteiso-C15) => carbon dioxide + Phosphatidylethanolamine (12-methyl-tetradecanoyl, anteiso-C15) in the cytosol. anteisopentadecanoyl-phosphatidylserine decarboxylase, encoded by 6666666.58933.peg.865.
- fa4coa,Anteiso-C15:0 CoA Anteisopentadecanoyl-CoA + Glycerol 3-phosphate + proton => 1-anteisopentadecanoyl-sn-glycerol 3-phosphate (12-methyl-tetradecanoyl, anteiso-C15) + Coenzyme A in the cytosol. anteisopentadecanoyl-glycerol-3-phosphate O-acyltransferase, encoded by 6666666.58933.peg.402 and 6666666.58933.peg.372.
- 1-anteisoheptadecanoyl-sn-glycerol 3-phosphate (14-methyl-hexadecanoyl, anteiso-C17) + fa12coa,Anteiso-C17:0 CoA Anteisoheptadecanoyl-CoA => Coenzyme A + 1,2-dianteisoheptadecanoyl-sn-glycerol 3-phosphate (14-methyl-hexadecanoyl, anteiso-C17) in the cytosol. anteisoheptadecanoyl-1-acylglycerol-3-phosphate O-acyltransferase, encoded by 6666666.58933.peg.552.
- CTP + proton + 1,2-dianteisoheptadecanoyl-sn-glycerol 3-phosphate (14-methyl-hexadecanoyl, anteiso-C17) => CDP-1,2-dianteisoheptadecanoylglycerol (14-methyl-hexadecanoyl, anteiso-C17) + Diphosphate in the cytosol. anteisoheptadecanoyl-phosphatidate cytidylyltransferase, encoded by 6666666.58933.peg.1338.
- CDP-1,2-dianteisoheptadecanoylglycerol (14-methyl-hexadecanoyl, anteiso-C17) + Glycerol 3-phosphate => CMP + proton + Phosphatidylglycerophosphate (14-methyl-hexadecanoyl, anteiso-C17) in the cytosol. anteisoheptadecanoyl-CDPdiacylglycerolsn-glycerol-3-phosphate 3-phosphatidyltransferase, encoded by 6666666.58933.peg.1080.
- Water + Phosphatidylglycerophosphate (14-methyl-hexadecanoyl, anteiso-C17) => Phosphatidylglycerol (14-methyl-hexadecanoyl, anteiso-C17) + hydrogenphosphate in the cytosol. anteisoheptadecanoyl-Phosphatidylglycerophosphate phosphohydrolase, encoded by 6666666.58933.peg.1587.
- CDP-1,2-dianteisoheptadecanoylglycerol (14-methyl-hexadecanoyl, anteiso-C17) + L-serine => CMP + proton + Phosphatidylserine (14-methyl-hexadecanoyl, anteiso-C17) in the cytosol. anteisoheptadecanoyl-CDPdiacylglycerol-serine O-phosphatidyltransferase, encoded by 6666666.58933.peg.1127.
- proton + Phosphatidylserine (14-methyl-hexadecanoyl, anteiso-C17) => carbon dioxide + Phosphatidylethanolamine (14-methyl-hexadecanoyl, anteiso-C17) in the cytosol. anteisoheptadecanoyl-phosphatidylserine decarboxylase, encoded by 6666666.58933.peg.865.
- fa12coa,Anteiso-C17:0 CoA Anteisoheptadecanoyl-CoA + Glycerol 3-phosphate => 1-anteisoheptadecanoyl-sn-glycerol 3-phosphate (14-methyl-hexadecanoyl, anteiso-C17) + Coenzyme A in the cytosol. anteisoheptadecanoyl-glycerol-3-phosphate O-acyltransferase, encoded by 6666666.58933.peg.402 and 6666666.58933.peg.372.
- 1,2-Diacyl-sn-glycerol (didodecanoyl, n-C12:0) + ATP => ADP + proton + 1,2-didodecanoyl-sn-glycerol 3-phosphate in the cytosol. diacylglycerol kinase (n-C12:0), encoded by 6666666.58933.peg.304.
- CTP + proton + 1,2-didodecanoyl-sn-glycerol 3-phosphate => CDP-1,2-didodecanoylglycerol + Diphosphate in the cytosol. CDP-diacylglycerol synthetase (n-C12:0) (EC 2.7.7.41), encoded by 6666666.58933.peg.1338.
- CDP-1,2-didodecanoylglycerol + Glycerol 3-phosphate => CMP + proton + Phosphatidylglycerophosphate (didodecanoyl, n-C12:0) in the cytosol. Phosphatidylglycerol synthase (n-C12:0) (EC 2.7.8.5), encoded by 6666666.58933.peg.1080.
- Water + Phosphatidylglycerophosphate (didodecanoyl, n-C12:0) => Phosphatidylglycerol (didodecanoyl, n-C12:0) + hydrogenphosphate in the cytosol. phosphatidylglycerol phosphate phosphatase (n-C14:0) (EC 3.1.3.27), encoded by 6666666.58933.peg.1587.
- Water + Phosphatidylglycerol (didodecanoyl, n-C12:0) => 2-Acyl-sn-glycero-3-phosphoglycerol (n-C12:0) + laurate + proton in the cytosol. Phospholipase A1 (phosphatidylglycerol, n-C12:0), encoded by 6666666.58933.peg.1342.
- Water + Phosphatidylglycerol (didodecanoyl, n-C12:0) => 1-Acyl-sn-glycero-3-phosphoglycerol (n-C12:0) + laurate + proton in the cytosol. Phospholipase A2 (phosphatidylglycerol, n-C12:0), encoded by 6666666.58933.peg.1342.
- CDP-1,2-didodecanoylglycerol + L-serine => CMP + proton + phosphatidylserine (didodecanoyl, n-C12:0) in the cytosol. Phosphatidylserine syntase (n-C12:0) (EC 2.7.8.8), encoded by 6666666.58933.peg.1127.
- proton + phosphatidylserine (didodecanoyl, n-C12:0) => carbon dioxide + phosphatidylethanolamine (didodecanoyl, n-C12:0) in the cytosol. Phosphatidylserine decarboxylase (n-C12:0) (EC 4.1.1.65), encoded by 6666666.58933.peg.865.
- Water + phosphatidylethanolamine (didodecanoyl, n-C12:0) => 2-Acyl-sn-glycero-3-phosphoethanolamine (n-C12:0) + laurate + proton in the cytosol. Phospholipase A1 (phosphatidylethanolamine, n-C12:0), encoded by 6666666.58933.peg.1342.
- Water + phosphatidylethanolamine (didodecanoyl, n-C12:0) => 1-Acyl-sn-glycero-3-phosphoethanolamine (n-C12:0) + laurate + proton in the cytosol. Phospholipase A2 (phosphatidylethanolamine, n-C12:0), encoded by 6666666.58933.peg.1342.
- Water + 1,2-didodecanoyl-sn-glycerol 3-phosphate => 2-dodecanoyl-sn-glycerol 3-phosphate + laurate in the cytosol. Phospholipase A1 (phosphatidate, n-C12:0), encoded by 6666666.58933.peg.1342.
- Water + 1,2-didodecanoyl-sn-glycerol 3-phosphate => 1-acyl-sn-glycerol 3-phosphate(2-) + laurate + proton in the cytosol. Phospholipase A2 (phosphatidate, n-C12:0), encoded by 6666666.58933.peg.1342.
- 1-acyl-sn-glycerol 3-phosphate(2-) + Dodecanoyl-ACP (n-C12:0ACP) => acyl carrier protein + 1,2-didodecanoyl-sn-glycerol 3-phosphate in the cytosol. 1-tetradecanoyl-sn-glycerol 3-phosphate O-acyltransferase (n-C12:0) (EC 2.3.1.51), encoded by 6666666.58933.peg.552.
- 1,2-Diacyl-sn-glycerol (ditetradecanoyl, n-C14:0) + ATP => ADP + proton + 1,2-ditetradecanoyl-sn-glycerol 3-phosphate in the cytosol. diacylglycerol kinase (n-C14:0), encoded by 6666666.58933.peg.304.
- 1,2-Diacyl-sn-glycerol (ditetradec-7-enoyl, n-C14:1) + ATP => ADP + proton + 1,2-ditetradec-7-enoyl-sn-glycerol 3-phosphate in the cytosol. diacylglycerol kinase (n-C14:1), encoded by 6666666.58933.peg.304.
- CTP + proton + 1,2-ditetradec-7-enoyl-sn-glycerol 3-phosphate => CDP-1,2-ditetradec-7-enoylglycerol + Diphosphate in the cytosol. CDP-diacylglycerol synthetase (n-C14:1) (EC 2.7.7.41), encoded by 6666666.58933.peg.1338.
- CDP-1,2-ditetradec-7-enoylglycerol + Glycerol 3-phosphate => CMP + proton + Phosphatidylglycerophosphate (ditetradec-7-enoyl, n-C14:1) in the cytosol. Phosphatidylglycerol synthase (n-C14:1), encoded by 6666666.58933.peg.1080.
- Water + Phosphatidylglycerophosphate (ditetradec-7-enoyl, n-C14:1) => Phosphatidylglycerol (ditetradec-7-enoyl, n-C14:1) + hydrogenphosphate in the cytosol. phosphatidylglycerol phosphate phosphatase (n-C14:1), encoded by 6666666.58933.peg.1587.
- Water + Phosphatidylglycerol (ditetradec-7-enoyl, n-C14:1) => 2-Acyl-sn-glycero-3-phosphoglycerol (n-C14:1) + proton + tetradecenoate (n-C14:1) in the cytosol. Phospholipase A1 (phosphatidylglycerol, n-C14:1), encoded by 6666666.58933.peg.1342.
- Water + Phosphatidylglycerol (ditetradec-7-enoyl, n-C14:1) => 1-Acyl-sn-glycero-3-phosphoglycerol (n-C14:1) + proton + tetradecenoate (n-C14:1) in the cytosol. Phospholipase A2 (phosphatidylglycerol, n-C14:1), encoded by 6666666.58933.peg.1342.
- CDP-1,2-ditetradec-7-enoylglycerol + L-serine => CMP + proton + phosphatidylserine (ditetradec-7-enoyl, n-C14:1) in the cytosol. Phosphatidylserine syntase (n-C14:1), encoded by 6666666.58933.peg.1127.
- proton + phosphatidylserine (ditetradec-7-enoyl, n-C14:1) => carbon dioxide + phosphatidylethanolamine (ditetradec-7-enoyl, n-C14:1) in the cytosol. Phosphatidylserine decarboxylase (n-C14:1), encoded by 6666666.58933.peg.865.
- Water + phosphatidylethanolamine (ditetradec-7-enoyl, n-C14:1) => 2-Acyl-sn-glycero-3-phosphoethanolamine (n-C14:1) + proton + tetradecenoate (n-C14:1) in the cytosol. Phospholipase A1 (phosphatidylethanolamine, n-C14:1), encoded by 6666666.58933.peg.1342.
- Water + phosphatidylethanolamine (ditetradec-7-enoyl, n-C14:1) => 1-Acyl-sn-glycero-3-phosphoethanolamine (n-C14:1) + proton + tetradecenoate (n-C14:1) in the cytosol. Phospholipase A2 (phosphatidylethanolamine, n-C14:1), encoded by 6666666.58933.peg.1342.
- Water + 1,2-ditetradec-7-enoyl-sn-glycerol 3-phosphate => 2-tetradec-7-enoyl-sn-glycerol 3-phosphate + tetradecenoate (n-C14:1) in the cytosol. Phospholipase A1 (phosphatidate, n-C14:1), encoded by 6666666.58933.peg.1342.
- Water + 1,2-ditetradec-7-enoyl-sn-glycerol 3-phosphate => 1-tetradec-7-enoyl-sn-glycerol 3-phosphate + proton + tetradecenoate (n-C14:1) in the cytosol. Phospholipase A2 (phosphatidate, n-C14:1), encoded by 6666666.58933.peg.1342.
- 1-tetradec-7-enoyl-sn-glycerol 3-phosphate + cis-tetradec-7-enoyl-[acyl-carrier protein] (n-C14:1) => acyl carrier protein + 1,2-ditetradec-7-enoyl-sn-glycerol 3-phosphate in the cytosol. 1-tetradec-7-enoyl-sn-glycerol 3-phosphate O-acyltransferase (n-C14:1) (EC 2.3.1.51), encoded by 6666666.58933.peg.552.
- 1,2-Diacyl-sn-glycerol (dihexadecanoyl, n-C16:0) + ATP => ADP + proton + 1,2-dihexadecanoyl-sn-glycerol 3-phosphate in the cytosol. diacylglycerol kinase (n-C16:0) (EC 2.7.1.107), encoded by 6666666.58933.peg.304.
- 1,2-Diacyl-sn-glycerol (dihexadec-9-enoyl, n-C16:1) + ATP => ADP + proton + 1,2-dihexadec-9-enoyl-sn-glycerol 3-phosphate in the cytosol. diacylglycerol kinase (n-C16:1), encoded by 6666666.58933.peg.304.
- CTP + proton + 1,2-dihexadec-9-enoyl-sn-glycerol 3-phosphate => CDP-1,2-dihexadec-9-enoylglycerol + Diphosphate in the cytosol. CDP-diacylglycerol synthetase (n-C16:1) (EC 2.7.7.41), encoded by 6666666.58933.peg.1338.
- CDP-1,2-dihexadec-9-enoylglycerol + Glycerol 3-phosphate => CMP + proton + Phosphatidylglycerophosphate (dihexadec-9-enoyl, n-C16:1) in the cytosol. Phosphatidylglycerol synthase (n-C16:1) (EC 2.7.8.5), encoded by 6666666.58933.peg.1080.
- Water + Phosphatidylglycerophosphate (dihexadec-9-enoyl, n-C16:1) => Phosphatidylglycerol (dihexadec-9-enoyl, n-C16:1) + hydrogenphosphate in the cytosol. phosphatidylglycerol phosphate phosphatase (n-C16:1) (EC 3.1.3.27), encoded by 6666666.58933.peg.1587.
- Water + Phosphatidylglycerol (dihexadec-9-enoyl, n-C16:1) => 2-Acyl-sn-glycero-3-phosphoglycerol (n-C16:1) + proton + Hexadecenoate (n-C16:1) in the cytosol. Phospholipase A1 (phosphatidylglycerol, n-C16:1), encoded by 6666666.58933.peg.1342.
- Water + Phosphatidylglycerol (dihexadec-9-enoyl, n-C16:1) => 1-Acyl-sn-glycero-3-phosphoglycerol (n-C16:1) + proton + Hexadecenoate (n-C16:1) in the cytosol. Phospholipase A2 (phosphatidylglycerol, n-C16:1), encoded by 6666666.58933.peg.1342.
- CDP-1,2-dihexadec-9-enoylglycerol + L-serine => CMP + proton + phosphatidylserine (dihexadec-9-enoyl, n-C16:1) in the cytosol. Phosphatidylserine syntase (n-C16:1) (EC 2.7.8.8), encoded by 6666666.58933.peg.1127.
- proton + phosphatidylserine (dihexadec-9-enoyl, n-C16:1) => carbon dioxide + phosphatidylethanolamine (dihexadec-9enoyl, n-C16:1) in the cytosol. Phosphatidylserine decarboxylase (n-C16:1) (EC 4.1.1.65), encoded by 6666666.58933.peg.865.
- Water + phosphatidylethanolamine (dihexadec-9enoyl, n-C16:1) => 2-Acyl-sn-glycero-3-phosphoethanolamine (n-C16:1) + proton + Hexadecenoate (n-C16:1) in the cytosol. Phospholipase A1 (phosphatidylethanolamine, n-C16:1), encoded by 6666666.58933.peg.1342.
- Water + phosphatidylethanolamine (dihexadec-9enoyl, n-C16:1) => 1-Acyl-sn-glycero-3-phosphoethanolamine (n-C16:1) + proton + Hexadecenoate (n-C16:1) in the cytosol. Phospholipase A2 (phosphatidylethanolamine, n-C16:1), encoded by 6666666.58933.peg.1342.
- Water + 1,2-dihexadec-9-enoyl-sn-glycerol 3-phosphate => 2-hexadec-9-enoyl-sn-glycerol 3-phosphate + Hexadecenoate (n-C16:1) in the cytosol. Phospholipase A1 (phosphatidate, n-C16:1), encoded by 6666666.58933.peg.1342.
- Water + 1,2-dihexadec-9-enoyl-sn-glycerol 3-phosphate => 1-hexadec-9-enoyl-sn-glycerol 3-phosphate + proton + Hexadecenoate (n-C16:1) in the cytosol. Phospholipase A2 (phosphatidate, n-C16:1), encoded by 6666666.58933.peg.1342.
- 1-hexadec-9-enoyl-sn-glycerol 3-phosphate + cis-hexadec-9-enoyl-[acyl-carrier protein] (n-C16:1) => acyl carrier protein + 1,2-dihexadec-9-enoyl-sn-glycerol 3-phosphate in the cytosol. 1-hexadec-7-enoyl-sn-glycerol 3-phosphate O-acyltransferase (n-C16:1) (EC 2.3.1.51), encoded by 6666666.58933.peg.552.
- 1,2-Diacyl-sn-glycerol (dioctadecanoyl, n-C18:0) + ATP => ADP + proton + 1,2-dioctadecanoyl-sn-glycerol 3-phosphate in the cytosol. diacylglycerol kinase (n-C18:0), encoded by 6666666.58933.peg.304.
- 1,2-Diacyl-sn-glycerol (dioctadec-11-enoyl, n-C18:1) + ATP => ADP + proton + 1,2-dioctadec-11-enoyl-sn-glycerol 3-phosphate in the cytosol. diacylglycerol kinase (n-C18:1), encoded by 6666666.58933.peg.304.
- CTP + proton + 1,2-dioctadec-11-enoyl-sn-glycerol 3-phosphate => CDP-1,2-dioctadec-11-enoylglycerol + Diphosphate in the cytosol. CDP-diacylglycerol synthetase (n-C18:1) (EC 2.7.7.41), encoded by 6666666.58933.peg.1338.
- CDP-1,2-dioctadec-11-enoylglycerol + Glycerol 3-phosphate => CMP + proton + Phosphatidylglycerophosphate (dioctadec-11-enoyl, n-C18:1) in the cytosol. Phosphatidylglycerol synthase (n-C18:1) (EC 2.7.8.5), encoded by 6666666.58933.peg.1080.
- Water + Phosphatidylglycerophosphate (dioctadec-11-enoyl, n-C18:1) => Phosphatidylglycerol (dioctadec-11-enoyl, n-C18:1) + hydrogenphosphate in the cytosol. phosphatidylglycerol phosphate phosphatase (n-C18:1) (EC 3.1.3.27), encoded by 6666666.58933.peg.1587.
- Water + Phosphatidylglycerol (dioctadec-11-enoyl, n-C18:1) => 2-Acyl-sn-glycero-3-phosphoglycerol (n-C18:1) + proton + octadecenoate (n-C18:1) in the cytosol. Phospholipase A1 (phosphatidylglycerol, n-C18:1), encoded by 6666666.58933.peg.1342.
- Water + Phosphatidylglycerol (dioctadec-11-enoyl, n-C18:1) => 1-Acyl-sn-glycero-3-phosphoglycerol (n-C18:1) + proton + octadecenoate (n-C18:1) in the cytosol. Phospholipase A2 (phosphatidylglycerol, n-C18:1), encoded by 6666666.58933.peg.1342.
- CDP-1,2-dioctadec-11-enoylglycerol + L-serine => CMP + proton + phosphatidylserine (dioctadec-11-enoyl, n-C18:1) in the cytosol. Phosphatidylserine syntase (n-C18:1) (EC 2.7.8.8), encoded by 6666666.58933.peg.1127.
- proton + phosphatidylserine (dioctadec-11-enoyl, n-C18:1) => carbon dioxide + phosphatidylethanolamine (dioctadec-11-enoyl, n-C18:1) in the cytosol. Phosphatidylserine decarboxylase (n-C18:1) (EC 4.1.1.65), encoded by 6666666.58933.peg.865.
- Water + phosphatidylethanolamine (dioctadec-11-enoyl, n-C18:1) => 2-Acyl-sn-glycero-3-phosphoethanolamine (n-C18:1) + proton + octadecenoate (n-C18:1) in the cytosol. Phospholipase A1 (phosphatidylethanolamine, n-C18:1), encoded by 6666666.58933.peg.1342.
- Water + phosphatidylethanolamine (dioctadec-11-enoyl, n-C18:1) => 1-Acyl-sn-glycero-3-phosphoethanolamine (n-C18:1) + proton + octadecenoate (n-C18:1) in the cytosol. Phospholipase A2 (phosphatidylethanolamine, n-C18:1), encoded by 6666666.58933.peg.1342.
- Water + 1,2-dioctadec-11-enoyl-sn-glycerol 3-phosphate => 2-octadec-11-enoyl-sn-glycerol 3-phosphate + octadecenoate (n-C18:1) in the cytosol. Phospholipase A1 (phosphatidate, n-C18:1), encoded by 6666666.58933.peg.1342.
- Water + 1,2-dioctadec-11-enoyl-sn-glycerol 3-phosphate => 1-octadec-11-enoyl-sn-glycerol 3-phosphate + proton + octadecenoate (n-C18:1) in the cytosol. Phospholipase A2 (phosphatidate, n-C18:1), encoded by 6666666.58933.peg.1342.
- 1-octadec-11-enoyl-sn-glycerol 3-phosphate + cis-octadec-11-enoyl-[acyl-carrier protein] (n-C18:1) => acyl carrier protein + 1,2-dioctadec-11-enoyl-sn-glycerol 3-phosphate in the cytosol. 1-octadec-7-enoyl-sn-glycerol 3-phosphate O-acyltransferase (n-C18:1) (EC 2.3.1.51), encoded by 6666666.58933.peg.552.
- Dodecanoyl-ACP (n-C12:0ACP) + Glycerol 3-phosphate => 1-acyl-sn-glycerol 3-phosphate(2-) + acyl carrier protein in the cytosol. glycerol-3-phosphate acyltransferase (C12:0) (EC 2.3.1.15), encoded by 6666666.58933.peg.402 and 6666666.58933.peg.372.
- Glycerol 3-phosphate + Myristoyl-ACP (n-C14:0ACP) => 1-tetradecanoyl-sn-glycerol 3-phosphate + acyl carrier protein in the cytosol. glycerol-3-phosphate acyltransferase (C14:0) (EC 2.3.1.15), encoded by 6666666.58933.peg.402 and 6666666.58933.peg.372.
- Glycerol 3-phosphate + cis-tetradec-7-enoyl-[acyl-carrier protein] (n-C14:1) => 1-tetradec-7-enoyl-sn-glycerol 3-phosphate + acyl carrier protein in the cytosol. glycerol-3-phosphate acyltransferase (C14:1) (EC 2.3.1.15), encoded by 6666666.58933.peg.402 and 6666666.58933.peg.372.
- Glycerol 3-phosphate + Palmitoyl-ACP (n-C16:0ACP) => 1-hexadecanoyl-sn-glycerol 3-phosphate + acyl carrier protein in the cytosol. glycerol-3-phosphate acyltransferase (C16:0) (EC 2.3.1.15), encoded by 6666666.58933.peg.402 and 6666666.58933.peg.372.
- Glycerol 3-phosphate + cis-hexadec-9-enoyl-[acyl-carrier protein] (n-C16:1) => 1-hexadec-9-enoyl-sn-glycerol 3-phosphate + acyl carrier protein in the cytosol. glycerol-3-phosphate acyltransferase (C16:1) (EC 2.3.1.15), encoded by 6666666.58933.peg.402 and 6666666.58933.peg.372.
- Glycerol 3-phosphate + Octadecanoyl-ACP (n-C18:0ACP) => 1-octadecanoyl-sn-glycerol 3-phosphate + acyl carrier protein in the cytosol. glycerol-3-phosphate acyltransferase (C18:0) (EC 2.3.1.15), encoded by 6666666.58933.peg.402 and 6666666.58933.peg.372.
- Glycerol 3-phosphate + cis-octadec-11-enoyl-[acyl-carrier protein] (n-C18:1) => 1-octadec-11-enoyl-sn-glycerol 3-phosphate + acyl carrier protein in the cytosol. glycerol-3-phosphate acyltransferase (C18:1) (EC 2.3.1.15), encoded by 6666666.58933.peg.402 and 6666666.58933.peg.372.
- Glycerol 3-phosphate + Nicotinamide adenine dinucleotide <=> Dihydroxyacetone phosphate + proton + Nicotinamide adenine dinucleotide - reduced in the cytosol. Glycerol-3-Phosphate Dehydrogenase (NAD) (EC 1.1.1.8, 1.1.1.94), encoded by 6666666.58933.peg.1206.
- Glycerol 3-phosphate + Nicotinamide adenine dinucleotide phosphate <=> Dihydroxyacetone phosphate + proton + Nicotinamide adenine dinucleotide phosphate - reduced in the cytosol. glycerol-3-phosphate dehydrogenase (NADP) (EC 1.1.1.94), encoded by 6666666.58933.peg.1206.
- 1,2-Dianteisoheptadecanoyl-sn-glycerol + ATP => ADP + proton + 1,2-dianteisoheptadecanoyl-sn-glycerol 3-phosphate (14-methyl-hexadecanoyl, anteiso-C17) in the cytosol. anteisoheptadecanoyl-Diacylglycerol kinase, encoded by 6666666.58933.peg.304.
- 1,2-Dianteisopentadecanoyl-sn-glycerol + ATP => ADP + proton + 1,2-dianteisopentadecanoyl-sn-glycerol 3-phosphate (12-methyl-tetradecanoyl, anteiso-C15) in the cytosol. anteisopentadecanoyl-Diacylglycerol kinase, encoded by 6666666.58933.peg.304.
- 1,2-Diisoheptadecanoyl-sn-glycerol + ATP => ADP + proton + 1,2-diisoheptadecanoyl-sn-glycerol 3-phosphate (15-methyl-hexadecanoyl, iso-C17) in the cytosol. isoheptadecanoyl-Diacylglycerol kinase, encoded by 6666666.58933.peg.304.
- 1,2-Diisohexadecanoyl-sn-glycerol + ATP => ADP + proton + 1,2-diisohexadecanoyl-sn-glycerol 3-phosphate (14-methyl-pentadecanoyl, iso-C16) in the cytosol. isohexadecanoyl-Diacylglycerol kinase, encoded by 6666666.58933.peg.304.
- 1,2-Diisopentadecanoyl-sn-glycerol + ATP => ADP + proton + 1,2-diisopentadecanoyl-sn-glycerol 3-phosphate (13-methyl-tetradecanoyl, iso-C15) in the cytosol. isopentadecanoyl-Diacylglycerol kinase, encoded by 6666666.58933.peg.304.
- 1,2-Diisotetradecanoyl-sn-glycerol + ATP => ADP + proton + 1,2-diisotetradecanoyl-sn-glycerol 3-phosphate (12-methyl-tridecanoyl, iso-C14) in the cytosol. isotetradecanoyl-Diacylglycerol kinase, encoded by 6666666.58933.peg.304.

Subsystem: Glycerophospholipid metabolism